1512.95 (emmamglass/ProbioticsAndWomensHealth): Alanine, aspartate and glutamate metabolism
Organism: [Clostridium] symbiosum
21 reactions and 45 genes.
The model file names no subsystems; reactions are grouped by the subsystem or pathway that their identifiers have in BiGG, VMH, KEGG or MetaCyc, so a group may be only a fragment of its pathway.
Gene identifiers with a prefix, such as dku:Desku_0496, appear to be sequence matches in KEGG and can belong to other species.

1. 2-Oxosuccinamate amidohydrolase (rxn24177_c), EC 3.5.1.-, 3.5.1.3
   2-Oxosuccinamate + H2O <=> NH3 + Oxaloacetate  (cytosol)
   Genes: vrm:44547418_00406 or dku:Desku_0496 or pjd:Pjdr2_2471 or phx:KGNDJEFE_02121 or fpei:C4N17_06825 or fva:FV113G1_01740

2. 2-oxoglutarate-glutamate aminotransferase (rxn30355_c), EC 2.6.1.1
   L-Aspartate + 2-Oxoglutarate <=> Oxaloacetate + L-Glutamate  (cytosol)
   Genes: phar:NCTC13077_00461 or cso:CLS_03340 or smr:Smar_0276

3. Glucosamine--Fructose-6-Phosphate Aminotransferase (Isomerizing) (rxn32371_c), EC 2.6.1.16
   L-Glutamine + D-fructose-6-phosphate <=> L-Glutamate + D-Glucosamine phosphate  (cytosol)
   Genes: cso:CLS_24210 or sula:BFU36_08990 or thy:A3L12_07960

4. GOGAT (rxn27889_c), EC 1.4.1.13
   NADP + 2 L-Glutamate <=> NADPH + 2-Oxoglutarate + L-Glutamine + H+  (cytosol)
   Genes: cso:CLS_18310 or str:Sterm_0793

5. 2-Oxoglutaramate amidohydrolase (rxn31885_c), EC 3.5.1.-, 3.5.1.111, 3.5.1.3
   2-Oxoglutaramate + H2O <=> NH3 + 2-Oxoglutarate  (cytosol)
   Genes: vrm:44547418_00406 or dku:Desku_0496 or pjd:Pjdr2_2471 or phx:KGNDJEFE_02121 or fpei:C4N17_06825 or fva:FV113G1_01740

6. Glutamate Dehydrogenase 2 (rxn27887_c), EC 1.4.1.3, 1.4.1.4
   H2O + NADP + L-Glutamate <=> NADPH + NH3 + 2-Oxoglutarate + H+  (cytosol)
   Genes: cso:CLS_18310 or mbj:KQ51_01037 or str:Sterm_0793 or csh:Closa_4283 or cso:CLS_12990

7. ALT (rxn38029_c), EC 2.6.1.2
   2-Oxoglutarate + L-Alanine <=> Pyruvate + L-Glutamate  (cytosol)
   Genes: bpsc:BBPC_0939 or nei:BG910_00260

8. L-Alanine:NAD+ oxidoreductase (deaminating) (rxn00278_c), EC 1.4.1.1
   H2O + NAD + L-Alanine <=> NADH + NH3 + Pyruvate + H+  (cytosol)
   Genes: meg:DKB62_07685 or sbr:SY1_24010

9. Alanine--Glyoxylate Aminotransferase (rxn32557_c), EC 2.6.1.44
   L-Alanine + Glyoxalate <=> Pyruvate + Glycine  (cytosol)
   Genes: lej:ETW24_21895

10. Glutamate-Ammonia Ligase (rxn19836_c), EC 6.3.1.2
   ATP + NH3 + L-Glutamate => ADP + Phosphate + L-Glutamine + H+  (cytosol)
   Genes: lacy:A4V08_26060 or bpro:PMF13cell1_01115 or blab:EYS05_00750 or cso:CLS_13720

11. GLUN (rxn30680_c), EC 3.5.1.2, 3.5.1.38, 6.3.5.4
   H2O + L-Glutamine => NH3 + L-Glutamate  (cytosol)
   Genes: mpl:Mpal_0836 or ruj:E5Z56_07315 or hht:F506_08165 or ruk:A4V00_05535 or cso:CLS_08740 or ded:DHBDCA_p2335 or cso:CLS_18100 or haxi:HAALTHF_04080n

12. (S)-1-Pyrroline-5-Carboxylate:Nadp+ Oxidoreductase (rxn33563_c), EC 1.5.1.12
   2 H2O + NADP + 1-Pyrroline-5-carboxylate <=> NADPH + L-Glutamate + H+  (cytosol)
   Genes: lyg:C1N55_15350

13. 1-Pyrroline-5-Carboxylate Dehydrogenase (rxn32901_c), EC 1.5.1.12
   2 H2O + NAD + 1-Pyrroline-5-carboxylate <=> NADH + L-Glutamate + H+  (cytosol)
   Genes: lyg:C1N55_15350

14. AS (rxn38046_c), EC 6.3.5.4
   H2O + ATP + L-Aspartate + L-Glutamine => PPi + AMP + L-Glutamate + 2 H+ + L-Asparagine  (cytosol)
   Genes: cso:CLS_25520

15. ASNN (rxn30618_c), EC 3.5.1.1, 3.5.1.38
   L-Asparagine + H2O => NH3 + L-Aspartate  (cytosol)
   Genes: hht:F506_08165 or csb:CLSA_c27910 or rub:GBA63_03915

16. ARGSS (rxn27717_c), EC 6.3.4.5
   ATP + L-Aspartate + Citrulline => L-Argininosuccinate + PPi + AMP + 2 H+  (cytosol)
   Genes: fro:AALO17_09650

17. 2-(Nomega-L-arginino)succinate arginine-lyase (fumarate-forming) (rxn27716_c), EC 4.3.2.1
   L-Argininosuccinate <=> L-Arginine + Fumarate  (cytosol)
   Genes: ibu:IB211_02071c or cbol:CGC65_22565

18. L-Aspartate ammonia-lyase (rxn00347_c), EC 3.5.1.38, 4.3.1.1
   L-Aspartate <=> NH3 + Fumarate  (cytosol)
   Genes: slr:L21SP2_1966

19. L-ASPARTATE-OXIDASE-RXN (rxn32053_c), EC 1.4.3.16, 1.4.3.2
   H2O + O2 + L-Aspartate => NH3 + H2O2 + Oxaloacetate  (cytosol)
   Genes: lacy:A4V08_34990

20. L-Aspartate:ammonia ligase (AMP-forming) (rxn00340_c), EC 6.3.1.1, 6.3.5.4
   ATP + NH3 + L-Aspartate => PPi + AMP + 2 H+ + L-Asparagine  (cytosol)
   Genes: cso:CLS_22550

21. Aspartate Racemase (rxn00348_c), EC 5.1.1.13
   L-Aspartate <=> D-Aspartate  (cytosol)
   Genes: ova:OBV_38560

Genes: mpl:Mpal_0836, ruj:E5Z56_07315, hht:F506_08165, ruk:A4V00_05535, cso:CLS_08740, ded:DHBDCA_p2335, cso:CLS_18100, haxi:HAALTHF_04080n, cso:CLS_24210, sula:BFU36_08990, thy:A3L12_07960, phar:NCTC13077_00461, cso:CLS_03340, smr:Smar_0276, vrm:44547418_00406, dku:Desku_0496, pjd:Pjdr2_2471, phx:KGNDJEFE_02121, fpei:C4N17_06825, fva:FV113G1_01740, fro:AALO17_09650, cso:CLS_18310, str:Sterm_0793, mbj:KQ51_01037, csh:Closa_4283, cso:CLS_12990, ibu:IB211_02071c, cbol:CGC65_22565, lacy:A4V08_34990, bpsc:BBPC_0939, nei:BG910_00260, csb:CLSA_c27910, rub:GBA63_03915, lacy:A4V08_26060, bpro:PMF13cell1_01115, blab:EYS05_00750, cso:CLS_13720, meg:DKB62_07685, sbr:SY1_24010, lej:ETW24_21895, slr:L21SP2_1966, cso:CLS_22550, ova:OBV_38560, cso:CLS_25520, lyg:C1N55_15350